Fatty acid synthesis in Mycobacterium abscessus 4S 0116 S (part 1 of 2)
Subsystem of AGORA2 Mycobacterium abscessus 4S 0116 S, a genome-scale metabolic model of Mycobacterium abscessus 4S 0116 S, version 2.01. It holds 149 reactions and 86 genes.
Reactions are grouped by the subsystem they have in other AGORA2 strains.

1. 2-methylpropionyl-ACPmalonyl-[acyl-carrier-protein] C-acyltransferase (decarboxylating) (3OAS2M3), EC 2.3.1.41
   2-methylpropionyl-ACP,isobutyryl-ACP + H+ + Malonyl-[acyl-carrier protein] -> 4-methyl-3-oxo-pentanoyl-ACP + acyl carrier protein + CO2  (cytoplasm)
   Genes: (HJ99_RS18670 or HJ99_RS19420 or HJ99_RS06030 or HJ99_RS18660) and (HJ99_RS22530 or HJ99_RS18290)
   MetaNetX MNXR47568

2. 4-methyl-3-oxo-pentanoyl-ACPNADP+ oxidoreductase (3OAR4M5), EC 1.1.1.100
   4-methyl-3-oxo-pentanoyl-ACP + H+ + NADPH <-> 4-methyl-3-hydroxy-pentanoyl-ACP + NADP+  (cytoplasm)
   Genes: HJ99_RS18650 or HJ99_RS04085 or HJ99_RS02880 or HJ99_RS15625 or HJ99_RS21695 or HJ99_RS21235 or HJ99_RS04415 or HJ99_RS05690 or HJ99_RS12165 or HJ99_RS06785 or HJ99_RS00345 or HJ99_RS08980 or HJ99_RS22115 or HJ99_RS09895
   MetaNetX MNXR27684

3. 3-methylbutanoyl-ACPmalonyl-[acyl-carrier-protein] C-acyltransferase (decarboxylating) (3OAS3M4), EC 2.3.1.41
   3-methylbutanoyl-ACP,isovaleryl-ACP + H+ + Malonyl-[acyl-carrier protein] -> 5-methyl-3-oxo-hexanoyl-ACP + acyl carrier protein + CO2  (cytoplasm)
   Genes: (HJ99_RS18660 or HJ99_RS06030 or HJ99_RS19420 or HJ99_RS18670) and (HJ99_RS18290 or HJ99_RS22530)
   MetaNetX MNXR47561

4. 5-methyl-3-oxo-hexanoyl-ACPNADP+ oxidoreductase (3OAR5M6), EC 1.1.1.100
   5-methyl-3-oxo-hexanoyl-ACP + H+ + NADPH <-> 5-methyl-3-hydroxy-hexanoyl-ACP + NADP+  (cytoplasm)
   Genes: HJ99_RS15625 or HJ99_RS02880 or HJ99_RS21695 or HJ99_RS18650 or HJ99_RS04085 or HJ99_RS09895 or HJ99_RS04415 or HJ99_RS05690 or HJ99_RS12165 or HJ99_RS21235 or HJ99_RS22115 or HJ99_RS06785 or HJ99_RS00345 or HJ99_RS08980
   MetaNetX MNXR27659

5. 5-methyl-3-hydroxy-hexanoyl-ACP hydro-lyase (3HAD5M6), EC 4.2.1.59
   5-methyl-3-hydroxy-hexanoyl-ACP -> 5-methyl-trans-hex-2-enoyl-ACP + H2O  (cytoplasm)
   MetaNetX MNXR27660

6. 5mthex2eACP[c][e]:nad[c]P+ oxidoreductase (A-specific) (EAR5M6), EC 1.3.1.10
   5-methyl-trans-hex-2-enoyl-ACP + H+ + NADPH -> 5-methyl-hexanoyl-ACP + NADP+  (cytoplasm)
   Genes: HJ99_RS00770
   MetaNetX MNXR27661

7. 5-methyl-hexanoyl-ACPmalonyl-[acyl-carrier-protein] C-acyltransferase (decarboxylating) (3OAS5M6), EC 2.3.1.41
   5-methyl-hexanoyl-ACP + H+ + Malonyl-[acyl-carrier protein] -> 7-methyl-3-oxo-octanoyl-ACP + acyl carrier protein + CO2  (cytoplasm)
   Genes: (HJ99_RS06030 or HJ99_RS18660 or HJ99_RS19420 or HJ99_RS18670) and (HJ99_RS18290 or HJ99_RS22530)
   MetaNetX MNXR47562

8. 7-methyl-3-oxo-octanoyl-ACPNADP+ oxidoreductase (3OAR7M8), EC 1.1.1.100
   7-methyl-3-oxo-octanoyl-ACP + H+ + NADPH <-> 7-methyl-3-hydroxy-octanoyl-ACP + NADP+  (cytoplasm)
   Genes: HJ99_RS04085 or HJ99_RS18650 or HJ99_RS21695 or HJ99_RS15625 or HJ99_RS02880 or HJ99_RS00345 or HJ99_RS08980 or HJ99_RS06785 or HJ99_RS22115 or HJ99_RS04415 or HJ99_RS12165 or HJ99_RS05690 or HJ99_RS21235 or HJ99_RS09895
   MetaNetX MNXR27663

9. 7-methyl-3-hydroxy-octanoyl-ACP hydro-lyase (3HAD7M8), EC 4.2.1.59
   7-methyl-3-hydroxy-octanoyl-ACP -> 7-methyl-trans-oct-2-enoyl-ACP + H2O  (cytoplasm)
   MetaNetX MNXR27664

10. 7mtoct2eACP[c][e]:nad[c]P+ oxidoreductase (A-specific) (EAR7M8), EC 1.3.1.10
   7-methyl-trans-oct-2-enoyl-ACP + H+ + NADPH -> 7-methyl-octanoyl-ACP + NADP+  (cytoplasm)
   Genes: HJ99_RS00770
   MetaNetX MNXR27665

11. 7-methyl-octanoyl-ACPmalonyl-[acyl-carrier-protein] C-acyltransferase (decarboxylating) (3OAS7M8), EC 2.3.1.41
   7-methyl-octanoyl-ACP + H+ + Malonyl-[acyl-carrier protein] -> 9-methyl-3-oxo-decanoyl-ACP + acyl carrier protein + CO2  (cytoplasm)
   Genes: (HJ99_RS18290 or HJ99_RS22530) and (HJ99_RS18670 or HJ99_RS19420 or HJ99_RS06030 or HJ99_RS18660)
   MetaNetX MNXR47563

12. 9-methyl-3-oxo-decanoyl-ACPNADP+ oxidoreductase (3OAR9M10), EC 1.1.1.100
   9-methyl-3-oxo-decanoyl-ACP + H+ + NADPH <-> 9-methyl-3-hydroxy-decanoyl-ACP + NADP+  (cytoplasm)
   Genes: HJ99_RS09895 or HJ99_RS04415 or HJ99_RS05690 or HJ99_RS21235 or HJ99_RS12165 or HJ99_RS08980 or HJ99_RS00345 or HJ99_RS06785 or HJ99_RS22115 or HJ99_RS02880 or HJ99_RS15625 or HJ99_RS21695 or HJ99_RS18650 or HJ99_RS04085
   MetaNetX MNXR27667

13. 9-methyl-3-hydroxy-decanoyl-ACP hydro-lyase (3HAD9M10), EC 4.2.1.59
   9-methyl-3-hydroxy-decanoyl-ACP -> 9-methyl-trans-dec-2-enoyl-ACP + H2O  (cytoplasm)
   MetaNetX MNXR27668

14. 9mtdec2eACP[c][e]:nad[c]P+ oxidoreductase (A-specific (EAR9M10), EC 1.3.1.10
   9-methyl-trans-dec-2-enoyl-ACP + H+ + NADPH -> 9-methyl-decanoyl-ACP + NADP+  (cytoplasm)
   Genes: HJ99_RS00770
   MetaNetX MNXR27669

15. 9-methyl-decanoyl-ACPmalonyl-[acyl-carrier-protein] C-acyltransferase (decarboxylating) (3OAS9M10), EC 2.3.1.41
   9-methyl-decanoyl-ACP + H+ + Malonyl-[acyl-carrier protein] -> 11-methyl-3-oxo-dodecanoyl-ACP + acyl carrier protein + CO2  (cytoplasm)
   Genes: (HJ99_RS18290 or HJ99_RS22530) and (HJ99_RS06030 or HJ99_RS18660 or HJ99_RS18670 or HJ99_RS19420)
   MetaNetX MNXR47564

16. 11-methyl-3-oxo-dodecanoyl-ACPNADP+ oxidoreductase (3OAR11M12), EC 1.1.1.100
   11-methyl-3-oxo-dodecanoyl-ACP + H+ + NADPH <-> 11-methyl-3-hydroxy-dodecanoyl-ACP + NADP+  (cytoplasm)
   Genes: HJ99_RS22115 or HJ99_RS06785 or HJ99_RS00345 or HJ99_RS08980 or HJ99_RS05690 or HJ99_RS04415 or HJ99_RS21235 or HJ99_RS12165 or HJ99_RS09895 or HJ99_RS04085 or HJ99_RS18650 or HJ99_RS21695 or HJ99_RS02880 or HJ99_RS15625
   MetaNetX MNXR27671

17. 11-methyl-3-hydroxy-dodecanoyl-ACP hydro-lyase (3HAD11M12), EC 4.2.1.59
   11-methyl-3-hydroxy-dodecanoyl-ACP -> 11-methyl-trans-dodec-2-enoyl-ACP + H2O  (cytoplasm)
   MetaNetX MNXR27672

18. 11mtddec2eACP[c][e]:nad[c]P+ oxidoreductase (A-specific) (EAR11M12), EC 1.3.1.10
   11-methyl-trans-dodec-2-enoyl-ACP + H+ + NADPH -> 11-methyl-dodecanoyl-ACP + NADP+  (cytoplasm)
   Genes: HJ99_RS00770
   MetaNetX MNXR27673

19. 11-methyl-dodecanoyl-ACPmalonyl-[acyl-carrier-protein] C-acyltransferase (decarboxylating) (3OAS11M12), EC 2.3.1.41
   11-methyl-dodecanoyl-ACP + H+ + Malonyl-[acyl-carrier protein] -> 13-methyl-3-oxo-tetra-decanoyl-ACP + acyl carrier protein + CO2  (cytoplasm)
   Genes: (HJ99_RS18660 or HJ99_RS06030 or HJ99_RS18670 or HJ99_RS19420) and (HJ99_RS18290 or HJ99_RS22530)
   MetaNetX MNXR47565

20. 13-methyl-3-oxo-tetra-decanoyl-ACPNADP+ oxidoreductase (3OAR13M14), EC 1.1.1.100
   13-methyl-3-oxo-tetra-decanoyl-ACP + H+ + NADPH <-> 13-methyl-3-hydroxy-tetra-decanoyl-ACP + NADP+  (cytoplasm)
   Genes: HJ99_RS12165 or HJ99_RS04415 or HJ99_RS05690 or HJ99_RS21235 or HJ99_RS00345 or HJ99_RS06785 or HJ99_RS08980 or HJ99_RS22115 or HJ99_RS09895 or HJ99_RS18650 or HJ99_RS04085 or HJ99_RS15625 or HJ99_RS02880 or HJ99_RS21695
   MetaNetX MNXR27675

21. 13-methyl-3-hydroxy-tetra-decanoyl-ACP hydro-lyase (3HAD13M14), EC 4.2.1.59
   13-methyl-3-hydroxy-tetra-decanoyl-ACP -> 13-methyl-trans-tetra-dec-2-enoyl-ACP + H2O  (cytoplasm)
   MetaNetX MNXR27676

22. 13mtmrs2eACP[c][e]:nad[c]P+ oxidoreductase (A-specific) (EAR13M14), EC 1.3.1.10
   13-methyl-trans-tetra-dec-2-enoyl-ACP + H+ + NADPH -> 13-methyl-tetra-decanoyl-ACP + NADP+  (cytoplasm)
   Genes: HJ99_RS00770
   MetaNetX MNXR27677

23. 13-methyl-tetra-decanoyl-ACPmalonyl-[acyl-carrier-protein] C-acyltransferase (decarboxylating) (3OAS13M14), EC 2.3.1.41
   13-methyl-tetra-decanoyl-ACP + H+ + Malonyl-[acyl-carrier protein] -> 15-methyl-3-oxo-hexa-decanoyl-ACP + acyl carrier protein + CO2  (cytoplasm)
   Genes: (HJ99_RS22530 or HJ99_RS18290) and (HJ99_RS06030 or HJ99_RS18660 or HJ99_RS18670 or HJ99_RS19420)
   MetaNetX MNXR47566

24. 15-methyl-3-oxo-hexa-decanoyl-ACPNADP+ oxidoreductase (3OAR15M16), EC 1.1.1.100
   15-methyl-3-oxo-hexa-decanoyl-ACP + H+ + NADPH <-> 15-methyl-3-hydroxy-hexa-decanoyl-ACP + NADP+  (cytoplasm)
   Genes: HJ99_RS04415 or HJ99_RS05690 or HJ99_RS12165 or HJ99_RS21235 or HJ99_RS22115 or HJ99_RS08980 or HJ99_RS00345 or HJ99_RS06785 or HJ99_RS09895 or HJ99_RS18650 or HJ99_RS04085 or HJ99_RS15625 or HJ99_RS02880 or HJ99_RS21695
   MetaNetX MNXR27679

25. 15-methyl-3-hydroxy-hexa-decanoyl-ACP hydro-lyase (3HAD15M16), EC 4.2.1.59
   15-methyl-3-hydroxy-hexa-decanoyl-ACP -> 15-methyl-trans-hexa-dec-2-enoyl-ACP + H2O  (cytoplasm)
   MetaNetX MNXR27680

26. 15mtpalm2eACP[c][e]:nad[c]P+ oxidoreductase (A-specific) (EAR15M16), EC 1.3.1.10
   15-methyl-trans-hexa-dec-2-enoyl-ACP + H+ + NADPH -> 15-methyl-hexa-decanoyl-ACP + NADP+  (cytoplasm)
   Genes: HJ99_RS00770
   MetaNetX MNXR27681

27. 15-methyl-trans-hexa-dec-2-enoyl-ACPNAD+ oxidoreductase (A-specific) (EAR15M16x), EC 1.3.1.9
   15-methyl-trans-hexa-dec-2-enoyl-ACP + H+ + NADH -> 15-methyl-hexa-decanoyl-ACP + NAD+  (cytoplasm)
   Genes: HJ99_RS15630
   MetaNetX MNXR27718

28. 13-methyl-trans-tetra-dec-2-enoyl-ACPNAD+ oxidoreductase (A-specific) (EAR13M14x), EC 1.3.1.9
   13-methyl-trans-tetra-dec-2-enoyl-ACP + H+ + NADH -> 13-methyl-tetra-decanoyl-ACP + NAD+  (cytoplasm)
   Genes: HJ99_RS15630
   MetaNetX MNXR27717

29. 11-methyl-trans-dodec-2-enoyl-ACPNAD+ oxidoreductase (A-specific) (EAR11M12x), EC 1.3.1.9
   11-methyl-trans-dodec-2-enoyl-ACP + H+ + NADH -> 11-methyl-dodecanoyl-ACP + NAD+  (cytoplasm)
   Genes: HJ99_RS15630
   MetaNetX MNXR27716

30. 9-methyl-trans-dec-2-enoyl-ACPNAD+ oxidoreductase (A-specific) (EAR9M10x), EC 1.3.1.9
   9-methyl-trans-dec-2-enoyl-ACP + H+ + NADH -> 9-methyl-decanoyl-ACP + NAD+  (cytoplasm)
   Genes: HJ99_RS15630
   MetaNetX MNXR27715

31. 7-methyl-trans-oct-2-enoyl-ACPNAD+ oxidoreductase (A-specific) (EAR7M8x), EC 1.3.1.9
   7-methyl-trans-oct-2-enoyl-ACP + H+ + NADH -> 7-methyl-octanoyl-ACP + NAD+  (cytoplasm)
   Genes: HJ99_RS15630
   MetaNetX MNXR27714

32. 5-methyl-trans-hex-2-enoyl-ACPNAD+ oxidoreductase (A-specific) (EAR5M6x), EC 1.3.1.9
   5-methyl-trans-hex-2-enoyl-ACP + H+ + NADH -> 5-methyl-hexanoyl-ACP + NAD+  (cytoplasm)
   Genes: HJ99_RS15630
   MetaNetX MNXR27713

33. 4-methyl-3-oxo-hexanoyl-ACPmalonyl-[acyl-carrier-protein] C-acyltransferase (decarboxylating) (3OAS4M3O6), EC 2.3.1.41
   2-methylbutanoyl-ACP,2-methylbutyryl-ACP + H+ + Malonyl-[acyl-carrier protein] -> 4-methyl-3-oxo-hexanoyl-ACP + acyl carrier protein + CO2  (cytoplasm)
   Genes: (HJ99_RS06030 or HJ99_RS18660 or HJ99_RS18670 or HJ99_RS19420) and (HJ99_RS18290 or HJ99_RS22530)
   MetaNetX MNXR47554

34. 4-methyl-3-oxo-hexanoyl-ACPNADP+ oxidoreductase (3OAR4M6), EC 1.1.1.100
   4-methyl-3-oxo-hexanoyl-ACP + H+ + NADPH <-> 4-methyl-3-hydroxy-hexanoyl-ACP + NADP+  (cytoplasm)
   Genes: HJ99_RS21695 or HJ99_RS02880 or HJ99_RS15625 or HJ99_RS04085 or HJ99_RS18650 or HJ99_RS09895 or HJ99_RS00345 or HJ99_RS06785 or HJ99_RS08980 or HJ99_RS22115 or HJ99_RS04415 or HJ99_RS12165 or HJ99_RS05690 or HJ99_RS21235
   MetaNetX MNXR27634

35. 4-methyl-3-hydroxy-hexanoyl-ACP hydro-lyase (3HAD4M6), EC 4.2.1.59
   4-methyl-3-hydroxy-hexanoyl-ACP -> 4-methyl-trans-hex-2-enoyl-ACP + H2O  (cytoplasm)
   MetaNetX MNXR27635

36. 4mthex2eACP[c][e]:nad[c]P+ oxidoreductase (A-specific) (EAR4M6), EC 1.3.1.10
   4-methyl-trans-hex-2-enoyl-ACP + H+ + NADPH -> 4-methyl-hexanoyl-ACP + NADP+  (cytoplasm)
   Genes: HJ99_RS00770
   MetaNetX MNXR27636

37. 4-methyl-hexanoyl-ACPmalonyl-[acyl-carrier-protein] C-acyltransferase (decarboxylating) (3OAS4M6), EC 2.3.1.41
   4-methyl-hexanoyl-ACP + H+ + Malonyl-[acyl-carrier protein] -> 6-methyl-3-oxo-octanoyl-ACP + acyl carrier protein + CO2  (cytoplasm)
   Genes: (HJ99_RS18290 or HJ99_RS22530) and (HJ99_RS18660 or HJ99_RS06030 or HJ99_RS19420 or HJ99_RS18670)
   MetaNetX MNXR47555

38. 6-methyl-3-oxo-octanoyl-ACPNADP+ oxidoreductase (3OAR6M8), EC 1.1.1.100
   6-methyl-3-oxo-octanoyl-ACP + H+ + NADPH <-> 6-methyl-3-hydroxy-octanoyl-ACP + NADP+  (cytoplasm)
   Genes: HJ99_RS18650 or HJ99_RS04085 or HJ99_RS15625 or HJ99_RS02880 or HJ99_RS21695 or HJ99_RS04415 or HJ99_RS12165 or HJ99_RS05690 or HJ99_RS21235 or HJ99_RS22115 or HJ99_RS00345 or HJ99_RS08980 or HJ99_RS06785 or HJ99_RS09895
   MetaNetX MNXR27638

39. 6-methyl-3-hydroxy-octanoyl-ACP hydro-lyase (3HAD6M8), EC 4.2.1.59
   6-methyl-3-hydroxy-octanoyl-ACP -> 6-methyl-trans-oct-2-enoyl-ACP + H2O  (cytoplasm)
   MetaNetX MNXR27639

40. 6mtoct2eACP[c][e]:nad[c]P+ oxidoreductase (A-specific) (EAR6M8), EC 1.3.1.10
   6-methyl-trans-oct-2-enoyl-ACP + H+ + NADPH -> 6-methyl-octanoyl-ACP + NADP+  (cytoplasm)
   Genes: HJ99_RS00770
   MetaNetX MNXR27640

41. 6-methyl-octanoyl-ACPmalonyl-[acyl-carrier-protein] C-acyltransferase (decarboxylating) (3OAS6M8), EC 2.3.1.41
   6-methyl-octanoyl-ACP + H+ + Malonyl-[acyl-carrier protein] -> 8-methyl-3-oxo-decanoyl-ACP + acyl carrier protein + CO2  (cytoplasm)
   Genes: (HJ99_RS22530 or HJ99_RS18290) and (HJ99_RS19420 or HJ99_RS18670 or HJ99_RS18660 or HJ99_RS06030)
   MetaNetX MNXR47556

42. 8-methyl-3-oxo-decanoyl-ACPNADP+ oxidoreductase (3OAR8M10), EC 1.1.1.100
   8-methyl-3-oxo-decanoyl-ACP + H+ + NADPH <-> 8-methyl-3-hydroxy-decanoyl-ACP + NADP+  (cytoplasm)
   Genes: HJ99_RS21695 or HJ99_RS15625 or HJ99_RS02880 or HJ99_RS04085 or HJ99_RS18650 or HJ99_RS09895 or HJ99_RS22115 or HJ99_RS06785 or HJ99_RS00345 or HJ99_RS08980 or HJ99_RS04415 or HJ99_RS05690 or HJ99_RS12165 or HJ99_RS21235
   MetaNetX MNXR27642

43. 8-methyl-3-hydroxy-decanoyl-ACP hydro-lyase (3HAD8M10), EC 4.2.1.59
   8-methyl-3-hydroxy-decanoyl-ACP -> 8-methyl-trans-dec-2-enoyl-ACP + H2O  (cytoplasm)
   MetaNetX MNXR27643

44. 8mtdec2eACP[c][e]:nad[c]P+ oxidoreductase (A-specific) (EAR8M10), EC 1.3.1.10
   8-methyl-trans-dec-2-enoyl-ACP + H+ + NADPH -> 8-methyl-decanoyl-ACP + NADP+  (cytoplasm)
   Genes: HJ99_RS00770
   MetaNetX MNXR27644

45. 8-methyl-decanoyl-ACPmalonyl-[acyl-carrier-protein] C-acyltransferase (decarboxylating) (3OAS8M10), EC 2.3.1.41
   8-methyl-decanoyl-ACP + H+ + Malonyl-[acyl-carrier protein] -> 10-methyl-3-oxo-dodecanoyl-ACP + acyl carrier protein + CO2  (cytoplasm)
   Genes: (HJ99_RS18290 or HJ99_RS22530) and (HJ99_RS18660 or HJ99_RS06030 or HJ99_RS19420 or HJ99_RS18670)
   MetaNetX MNXR47557

46. 10-methyl-3-oxo-dodecanoyl-ACPNADP+ oxidoreductase (3OAR10M12), EC 1.1.1.100
   10-methyl-3-oxo-dodecanoyl-ACP + H+ + NADPH <-> 10-methyl-3-hydroxy-dodecanoyl-ACP + NADP+  (cytoplasm)
   Genes: HJ99_RS05690 or HJ99_RS04415 or HJ99_RS12165 or HJ99_RS21235 or HJ99_RS08980 or HJ99_RS00345 or HJ99_RS06785 or HJ99_RS22115 or HJ99_RS09895 or HJ99_RS18650 or HJ99_RS04085 or HJ99_RS02880 or HJ99_RS15625 or HJ99_RS21695
   MetaNetX MNXR27646

47. 10-methyl-3-hydroxy-dodecanoyl-ACP hydro-lyase (3HAD10M12), EC 4.2.1.59
   10-methyl-3-hydroxy-dodecanoyl-ACP -> 10-methyl-trans-dodec-2-enoyl-ACP + H2O  (cytoplasm)
   MetaNetX MNXR27647

48. 10mtddec2eACP[c][e]:nad[c]P+ oxidoreductase (A-specific) (EAR10M12), EC 1.3.1.10
   10-methyl-trans-dodec-2-enoyl-ACP + H+ + NADPH -> 10-methyl-dodecanoyl-ACP + NADP+  (cytoplasm)
   Genes: HJ99_RS00770
   MetaNetX MNXR27648

49. 10-methyl-dodecanoyl-ACPmalonyl-[acyl-carrier-protein] C-acyltransferase (decarboxylating) (3OAS10M12), EC 2.3.1.41
   10-methyl-dodecanoyl-ACP + H+ + Malonyl-[acyl-carrier protein] -> 12-methyl-3-oxo-tetra-decanoyl-ACP + acyl carrier protein + CO2  (cytoplasm)
   Genes: (HJ99_RS18670 or HJ99_RS19420 or HJ99_RS18660 or HJ99_RS06030) and (HJ99_RS18290 or HJ99_RS22530)
   MetaNetX MNXR47558

50. 12-methyl-3-oxo-tetra-decanoyl-ACPNADP+ oxidoreductase (3OAR12M14), EC 1.1.1.100
   12-methyl-3-oxo-tetra-decanoyl-ACP + H+ + NADPH <-> 12-methyl-3-hydroxy-tetra-decanoyl-ACP + NADP+  (cytoplasm)
   Genes: HJ99_RS18650 or HJ99_RS04085 or HJ99_RS02880 or HJ99_RS15625 or HJ99_RS21695 or HJ99_RS04415 or HJ99_RS05690 or HJ99_RS21235 or HJ99_RS12165 or HJ99_RS22115 or HJ99_RS06785 or HJ99_RS00345 or HJ99_RS08980 or HJ99_RS09895
   MetaNetX MNXR27650

51. 12-methyl-3-hydroxy-tetra-decanoyl-ACP hydro-lyase (3HAD12M14), EC 4.2.1.59
   12-methyl-3-hydroxy-tetra-decanoyl-ACP -> 12-methyl-trans-tetra-dec-2-enoyl-ACP + H2O  (cytoplasm)
   MetaNetX MNXR27651

52. 12mtmrs2eACP[c][e]:nad[c]P+ oxidoreductase (A-specific) (EAR12M14), EC 1.3.1.10
   12-methyl-trans-tetra-dec-2-enoyl-ACP + H+ + NADPH -> 12-methyl-tetra-decanoyl-ACP + NADP+  (cytoplasm)
   Genes: HJ99_RS00770
   MetaNetX MNXR27652

53. 12-methyl-tetra-decanoyl-ACPmalonyl-[acyl-carrier-protein] C-acyltransferase (decarboxylating) (3OAS12M14), EC 2.3.1.41
   12-methyl-tetra-decanoyl-ACP + H+ + Malonyl-[acyl-carrier protein] -> 14-methyl-3-oxo-hexa-decanoyl-ACP + acyl carrier protein + CO2  (cytoplasm)
   Genes: (HJ99_RS18290 or HJ99_RS22530) and (HJ99_RS18670 or HJ99_RS19420 or HJ99_RS18660 or HJ99_RS06030)
   MetaNetX MNXR47559

54. 14-methyl-3-oxo-hexa-decanoyl-ACPNADP+ oxidoreductase (3OAR14M16), EC 1.1.1.100
   14-methyl-3-oxo-hexa-decanoyl-ACP + H+ + NADPH <-> 14-methyl-3-hydroxy-hexa-decanoyl-ACP + NADP+  (cytoplasm)
   Genes: HJ99_RS15625 or HJ99_RS02880 or HJ99_RS21695 or HJ99_RS18650 or HJ99_RS04085 or HJ99_RS09895 or HJ99_RS05690 or HJ99_RS04415 or HJ99_RS12165 or HJ99_RS21235 or HJ99_RS22115 or HJ99_RS00345 or HJ99_RS08980 or HJ99_RS06785
   MetaNetX MNXR27654

55. 14-methyl-3-hydroxy-hexa-decanoyl-ACP hydro-lyase (3HAD14M16), EC 4.2.1.59
   14-methyl-3-hydroxy-hexa-decanoyl-ACP -> 14-methyl-trans-hexa-dec-2-enoyl-ACP + H2O  (cytoplasm)
   MetaNetX MNXR27655

56. 14mtpalm2eACP[c][e]:nad[c]P+ oxidoreductase (A-specific) (EAR14M16), EC 1.3.1.10
   14-methyl-trans-hexa-dec-2-enoyl-ACP + H+ + NADPH -> 14-methyl-hexa-decanoyl-ACP + NADP+  (cytoplasm)
   Genes: HJ99_RS00770
   MetaNetX MNXR27656

57. 14-methyl-trans-hexa-dec-2-enoyl-ACPNAD+ oxidoreductase (A-specific) (EAR14M16x), EC 1.3.1.9
   14-methyl-trans-hexa-dec-2-enoyl-ACP + H+ + NADH -> 14-methyl-hexa-decanoyl-ACP + NAD+  (cytoplasm)
   Genes: HJ99_RS15630
   MetaNetX MNXR27712

58. 12-methyl-trans-tetra-dec-2-enoyl-ACPNAD+ oxidoreductase (A-specific) (EAR12M14x), EC 1.3.1.9
   12-methyl-trans-tetra-dec-2-enoyl-ACP + H+ + NADH -> 12-methyl-tetra-decanoyl-ACP + NAD+  (cytoplasm)
   Genes: HJ99_RS15630
   MetaNetX MNXR27711

59. 10-methyl-trans-dodec-2-enoyl-ACPNAD+ oxidoreductase (A-specific) (EAR10M12x), EC 1.3.1.9
   10-methyl-trans-dodec-2-enoyl-ACP + H+ + NADH -> 10-methyl-dodecanoyl-ACP + NAD+  (cytoplasm)
   Genes: HJ99_RS15630
   MetaNetX MNXR27710

60. 8-methyl-trans-dec-2-enoyl-ACPNAD+ oxidoreductase (A-specific) (EAR8M10x), EC 1.3.1.9
   8-methyl-trans-dec-2-enoyl-ACP + H+ + NADH -> 8-methyl-decanoyl-ACP + NAD+  (cytoplasm)
   Genes: HJ99_RS15630
   MetaNetX MNXR27709

61. 6-methyl-trans-oct-2-enoyl-ACPNAD+ oxidoreductase (A-specific) (EAR6M8x), EC 1.3.1.9
   6-methyl-trans-oct-2-enoyl-ACP + H+ + NADH -> 6-methyl-octanoyl-ACP + NAD+  (cytoplasm)
   Genes: HJ99_RS15630
   MetaNetX MNXR27708

62. 4-methyl-trans-hex-2-enoyl-ACPNAD+ oxidoreductase (A-specific) (EAR4M6x), EC 1.3.1.9
   4-methyl-trans-hex-2-enoyl-ACP + H+ + NADH -> 4-methyl-hexanoyl-ACP + NAD+  (cytoplasm)
   Genes: HJ99_RS15630
   MetaNetX MNXR27707

63. enoyl-[acyl-carrier-protein] reductase (NADH) (n-C10:0) (EAR100x), EC 1.3.1.9
   H+ + NADH + trans-Dec-2-enoyl-[acyl-carrier protein] -> Decanoyl-ACP (n-C10:0ACP) + NAD+  (cytoplasm)
   Genes: HJ99_RS15630
   MetaNetX MNXR68768

64. 3-oxoacyl-[acyl-carrier-protein] synthase (n-C12:0) (3OAS120), EC 2.3.1.41
   Decanoyl-ACP (n-C10:0ACP) + H+ + Malonyl-[acyl-carrier protein] -> 3-Oxododecanoyl-[acyl-carrier protein] + acyl carrier protein + CO2  (cytoplasm)
   Genes: (HJ99_RS18290 or HJ99_RS22530) and (HJ99_RS18660 or HJ99_RS06030 or HJ99_RS19420 or HJ99_RS18670)
   MetaNetX MNXR81381

65. 3-oxoacyl-[acyl-carrier-protein] reductase (n-C12:0) (3OAR120), EC 1.1.1.100
   3-Oxododecanoyl-[acyl-carrier protein] + H+ + NADPH <-> (R)-3-Hydroxydodecanoyl-[acyl-carrier protein] + NADP+  (cytoplasm)
   Genes: HJ99_RS09895 or HJ99_RS00345 or HJ99_RS06785 or HJ99_RS08980 or HJ99_RS22115 or HJ99_RS04415 or HJ99_RS05690 or HJ99_RS21235 or HJ99_RS12165 or HJ99_RS21695 or HJ99_RS15625 or HJ99_RS02880 or HJ99_RS04085 or HJ99_RS18650
   MetaNetX MNXR68184

66. enoyl-[acyl-carrier-protein] reductase (NADPH) (n-C10:0) (EAR100y), EC 1.3.1.10
   H+ + NADPH + trans-Dec-2-enoyl-[acyl-carrier protein] -> Decanoyl-ACP (n-C10:0ACP) + NADP+  (cytoplasm)
   Genes: HJ99_RS00770
   MetaNetX MNXR68769

67. 10mtundec2eACP[c][e]:nad[c]P+ oxidoreductase (A-specific) (EAR10M11), EC 1.3.1.10
   10-methyl-trans-undec-2-enoyl-ACP + H+ + NADPH -> 10-methyl-undecanoyl-ACP + NADP+  (cytoplasm)
   Genes: HJ99_RS00770
   MetaNetX MNXR27698

68. 10-methyl-undecanoyl-ACPmalonyl-[acyl-carrier-protein] C-acyltransferase (decarboxylating) (3OAS10M11), EC 2.3.1.41
   10-methyl-undecanoyl-ACP + H+ + Malonyl-[acyl-carrier protein] -> 12-methyl-3-oxo-tridecanoyl-ACP + acyl carrier protein + CO2  (cytoplasm)
   Genes: (HJ99_RS18290 or HJ99_RS22530) and (HJ99_RS19420 or HJ99_RS18670 or HJ99_RS06030 or HJ99_RS18660)
   MetaNetX MNXR47572

69. 12-methyl-3-oxo-tridecanoyl-ACPNADP+ oxidoreductase (3OAR12M13), EC 1.1.1.100
   12-methyl-3-oxo-tridecanoyl-ACP + H+ + NADPH <-> 12-methyl-3-hydroxy-tridecanoyl-ACP + NADP+  (cytoplasm)
   Genes: HJ99_RS22115 or HJ99_RS00345 or HJ99_RS08980 or HJ99_RS06785 or HJ99_RS05690 or HJ99_RS04415 or HJ99_RS21235 or HJ99_RS12165 or HJ99_RS09895 or HJ99_RS04085 or HJ99_RS18650 or HJ99_RS21695 or HJ99_RS02880 or HJ99_RS15625
   MetaNetX MNXR27700

70. 10-methyl-trans-undec-2-enoyl-ACPNAD+ oxidoreductase (A-specific) (EAR10M11x), EC 1.3.1.9
   10-methyl-trans-undec-2-enoyl-ACP + H+ + NADH -> 10-methyl-undecanoyl-ACP + NAD+  (cytoplasm)
   Genes: HJ99_RS15630
   MetaNetX MNXR27722

71. enoyl-[acyl-carrier-protein] reductase (NADH) (n-C12:0) (EAR120x), EC 1.3.1.9
   H+ + NADH + trans-Dodec-2-enoyl-[acyl-carrier protein] -> Dodecanoyl-ACP (n-C12:0ACP) + NAD+  (cytoplasm)
   Genes: HJ99_RS15630
   MetaNetX MNXR68770

72. 3-oxoacyl-[acyl-carrier-protein] synthase (n-C14:0) (3OAS140), EC 2.3.1.41
   Dodecanoyl-ACP (n-C12:0ACP) + H+ + Malonyl-[acyl-carrier protein] -> 3-Oxotetradecanoyl-[acyl-carrier protein] + acyl carrier protein + CO2  (cytoplasm)
   Genes: (HJ99_RS18670 or HJ99_RS19420 or HJ99_RS06030 or HJ99_RS18660) and (HJ99_RS22530 or HJ99_RS18290)
   MetaNetX MNXR81382

73. 3-oxoacyl-[acyl-carrier-protein] reductase (n-C14:0) (3OAR140), EC 1.1.1.100
   3-Oxotetradecanoyl-[acyl-carrier protein] + H+ + NADPH <-> (R)-3-Hydroxytetradecanoyl-[acyl-carrier protein] + NADP+  (cytoplasm)
   Genes: HJ99_RS06785 or HJ99_RS00345 or HJ99_RS08980 or HJ99_RS22115 or HJ99_RS05690 or HJ99_RS04415 or HJ99_RS12165 or HJ99_RS21235 or HJ99_RS09895 or HJ99_RS04085 or HJ99_RS18650 or HJ99_RS21695 or HJ99_RS02880 or HJ99_RS15625
   MetaNetX MNXR68185

74. enoyl-[acyl-carrier-protein] reductase (NADPH) (n-C12:0) (EAR120y), EC 1.3.1.10
   H+ + NADPH + trans-Dodec-2-enoyl-[acyl-carrier protein] -> Dodecanoyl-ACP (n-C12:0ACP) + NADP+  (cytoplasm)
   Genes: HJ99_RS00770
   MetaNetX MNXR68771

75. 12mttritec2eACP[c][e]:nad[c]P+ oxidoreductase (A-specific) (EAR12M13), EC 1.3.1.10
   12-methyl-trans-tridec-2-enoyl-ACP + H+ + NADPH -> 12-methyl-tridecanoyl-ACP + NADP+  (cytoplasm)
   Genes: HJ99_RS00770
   MetaNetX MNXR27702

76. 12-methyl-tridecanoyl-ACPmalonyl-[acyl-carrier-protein] C-acyltransferase (decarboxylating) (3OAS12M13), EC 2.3.1.41
   12-methyl-tridecanoyl-ACP + H+ + Malonyl-[acyl-carrier protein] -> 14-methyl-3-oxo-pentadecanoyl-ACP + acyl carrier protein + CO2  (cytoplasm)
   Genes: (HJ99_RS18660 or HJ99_RS06030 or HJ99_RS18670 or HJ99_RS19420) and (HJ99_RS18290 or HJ99_RS22530)
   MetaNetX MNXR47573

77. 14-methyl-3-oxo-pentadecanoyl-ACPNADP+ oxidoreductase (3OAR14M15), EC 1.1.1.100
   14-methyl-3-oxo-pentadecanoyl-ACP + H+ + NADPH <-> 14-methyl-3-hydroxy-pentadecanoyl-ACP + NADP+  (cytoplasm)
   Genes: HJ99_RS09895 or HJ99_RS08980 or HJ99_RS00345 or HJ99_RS06785 or HJ99_RS22115 or HJ99_RS05690 or HJ99_RS04415 or HJ99_RS12165 or HJ99_RS21235 or HJ99_RS21695 or HJ99_RS15625 or HJ99_RS02880 or HJ99_RS04085 or HJ99_RS18650
   MetaNetX MNXR27704

78. 12-methyl-trans-tridec-2-enoyl-ACPNAD+ oxidoreductase (A-specific) (EAR12M13x), EC 1.3.1.9
   12-methyl-trans-tridec-2-enoyl-ACP + H+ + NADH -> 12-methyl-tridecanoyl-ACP + NAD+  (cytoplasm)
   Genes: HJ99_RS15630
   MetaNetX MNXR27723

79. enoyl-[acyl-carrier-protein] reductase (NADH) (n-C14:0) (EAR140x), EC 1.3.1.9
   H+ + NADH + trans-Tetradec-2-enoyl-[acyl-carrier protein] -> Myristoyl-ACP (n-C14:0ACP) + NAD+  (cytoplasm)
   Genes: HJ99_RS15630
   MetaNetX MNXR68773

80. 3-oxoacyl-[acyl-carrier-protein] synthase (n-C16:0) (3OAS160), EC 2.3.1.41
   H+ + Malonyl-[acyl-carrier protein] + Myristoyl-ACP (n-C14:0ACP) -> 3-Oxohexadecanoyl-[acyl-carrier protein] + acyl carrier protein + CO2  (cytoplasm)
   Genes: (HJ99_RS18660 or HJ99_RS06030 or HJ99_RS18670 or HJ99_RS19420) and (HJ99_RS18290 or HJ99_RS22530)
   MetaNetX MNXR81383

81. 3-oxoacyl-[acyl-carrier-protein] reductase (n-C16:0) (3OAR160), EC 1.1.1.100
   3-Oxohexadecanoyl-[acyl-carrier protein] + H+ + NADPH <-> R-3-hydroxypalmitoyl-[acyl-carrier protein] + NADP+  (cytoplasm)
   Genes: HJ99_RS04415 or HJ99_RS21235 or HJ99_RS05690 or HJ99_RS12165 or HJ99_RS08980 or HJ99_RS00345 or HJ99_RS06785 or HJ99_RS22115 or HJ99_RS09895 or HJ99_RS18650 or HJ99_RS04085 or HJ99_RS02880 or HJ99_RS15625 or HJ99_RS21695
   MetaNetX MNXR68186

82. enoyl-[acyl-carrier-protein] reductase (NADPH) (n-C14:0) (EAR140y), EC 1.3.1.10
   H+ + NADPH + trans-Tetradec-2-enoyl-[acyl-carrier protein] -> Myristoyl-ACP (n-C14:0ACP) + NADP+  (cytoplasm)
   Genes: HJ99_RS00770
   MetaNetX MNXR68774

83. 14mtpentdec2eACP[c][e]:nad[c]P+ oxidoreductase (A-specific) (EAR14M15), EC 1.3.1.10
   14-methyl-trans-pentadec-2-enoyl-ACP + H+ + NADPH -> 14-methyl-pentadecanoyl-ACP + NADP+  (cytoplasm)
   Genes: HJ99_RS00770
   MetaNetX MNXR27706

84. 14-methyl-trans-pentadec-2-enoyl-ACPNAD+ oxidoreductase (A-specific) (EAR14M15x), EC 1.3.1.9
   14-methyl-trans-pentadec-2-enoyl-ACP + H+ + NADH -> 14-methyl-pentadecanoyl-ACP + NAD+  (cytoplasm)
   Genes: HJ99_RS15630
   MetaNetX MNXR27724

85. enoyl-[acyl-carrier-protein] reductase (NADH) (n-C16:0) (EAR160x), EC 1.3.1.9
   H+ + NADH + trans-Hexadec-2-enoyl-[acyl-carrier protein] -> NAD+ + Palmitoyl-ACP (n-C16:0ACP)  (cytoplasm)
   Genes: HJ99_RS15630
   MetaNetX MNXR74372

86. 3-oxoacyl-[acyl-carrier-protein] synthase (n-C18:0) (3OAS180), EC 2.3.1.41
   H+ + Malonyl-[acyl-carrier protein] + Palmitoyl-ACP (n-C16:0ACP) -> 3-Oxooctadecanoyl-[acyl-carrier protein] + acyl carrier protein + CO2  (cytoplasm)
   Genes: (HJ99_RS18290 or HJ99_RS22530) and (HJ99_RS18660 or HJ99_RS06030 or HJ99_RS19420 or HJ99_RS18670)
   MetaNetX MNXR79893